Pathway: Metabolic pathways - Enterococcus faecium ATCC 8459 = NRRL B-2354 (part 3 of 4)
KEGG pathway efm01100
Organism: Enterococcus faecium ATCC 8459 = NRRL B-2354 (Prokaryotes > Bacteria > Bacilli > Enterococcus)
Derived from the reference map by orthology, which does not show that the pathway is active here.

## Further reactions
* L-Glutamate + L-Cysteine <=> gamma-L-Glutamyl-L-cysteine. ATP + L-Glutamate + L-Cysteine <=> ADP + Orthophosphate + gamma-L-Glutamyl-L-cysteine (R00894, EC 6.3.2.2). Catalysed by glutamate---cysteine ligase / glutathione synthase: M7W_332.
* Decaprenol phosphate + UDP-N-acetyl-D-glucosamine <=> GlcNAc-pyrophosphoryldecaprenol. UDP-N-acetyl-D-glucosamine + Decaprenol phosphate <=> UMP + GlcNAc-pyrophosphoryldecaprenol (R12075, EC 2.7.8.35). Catalysed by UDP-GlcNAc:undecaprenyl-phosphate/decaprenyl-phosphate GlcNAc-1-phosphate transferase: M7W_1383.
* 1D-myo-Inositol 3-phosphate <=> myo-Inositol. 1D-myo-Inositol 3-phosphate + H2O <=> myo-Inositol + Orthophosphate (R01187, EC 3.1.3.25). Catalysed by myo-inositol-1(or 4)-monophosphatase: M7W_1728.
* D-arabino-Hex-3-ulose 6-phosphate <=> D-Fructose 6-phosphate (R05339, EC 5.3.1.27). Catalysed by 6-phospho-3-hexuloisomerase: M7W_1509.
* Dihydrolipoylprotein <=> Lipoylprotein. Dihydrolipoylprotein + NAD+ <=> Lipoylprotein + NADH + H+ (R03815, EC 1.8.1.4). Catalysed by dihydrolipoyl dehydrogenase: M7W_1726.
* 1-Acyl-sn-glycerol 3-phosphate <=> Phosphatidate. Phosphatidate + CoA <=> 1-Acyl-sn-glycerol 3-phosphate + Acyl-CoA (R02241, EC 2.3.1.51). Catalysed by 1-acyl-sn-glycerol-3-phosphate acyltransferase: M7W_2448.
* (S)-1-Pyrroline-5-carboxylate <=> L-Proline. L-Proline + NAD+ <=> (S)-1-Pyrroline-5-carboxylate + NADH + H+ (R01248, EC 1.5.1.2). Catalysed by pyrroline-5-carboxylate reductase: M7W_2599.
* 4-Amino-5-hydroxymethyl-2-methylpyrimidine <=> 4-Amino-2-methyl-5-(phosphooxymethyl)pyrimidine. ATP + 4-Amino-5-hydroxymethyl-2-methylpyrimidine <=> ADP + 4-Amino-2-methyl-5-(phosphooxymethyl)pyrimidine (R03471, EC 2.7.1.49). Catalysed by hydroxymethylpyrimidine/phosphomethylpyrimidine kinase: M7W_1573.
* 3-Phospho-D-glycerate <=> 3-Phosphonooxypyruvate. 3-Phospho-D-glycerate + NAD+ <=> 3-Phosphonooxypyruvate + NADH + H+ (R01513, EC 1.1.1.95). Catalysed by D-3-phosphoglycerate dehydrogenase / 2-oxoglutarate reductase: M7W_2350.
* Prephenate <=> Phenylpyruvate. Prephenate <=> Phenylpyruvate + H2O + CO2 (R01373, EC 4.2.1.51). Catalysed by prephenate dehydratase: M7W_1279.
* Prephenate <=> 3-(4-Hydroxyphenyl)pyruvate. Prephenate + NAD+ <=> 3-(4-Hydroxyphenyl)pyruvate + CO2 + NADH + H+ (R01728, EC 1.3.1.12). Catalysed by prephenate dehydrogenase: M7W_1276.
* Pectin <=> Pectate. Pectin + n H2O <=> n Methanol + Pectate (R02362, EC 3.1.1.11). Catalysed by pectinesterase: M7W_2494.
* Phosphatidate <=> CDP-diacylglycerol. CTP + Phosphatidate <=> Diphosphate + CDP-diacylglycerol (R01799, EC 2.7.7.41). Catalysed by phosphatidate cytidylyltransferase: M7W_1192.
* Dihydrolipoylprotein <=> Enzyme N6-(dihydrolipoyl)lysine. Dihydrolipoylprotein + Lipoyl-carrier protein E2 <=> Glycine cleavage system H + Enzyme N6-(dihydrolipoyl)lysine (R12432, EC 2.3.1.204). Catalysed by lipoyl-[GcvH]:protein N-lipoyltransferase: M7W_926.
* L-Arogenate <=> L-Phenylalanine. L-Arogenate <=> L-Phenylalanine + H2O + CO2 (R00691, EC 4.2.1.51). Catalysed by prephenate dehydratase: M7W_1279.
* gamma-L-Glutamyl-L-cysteine <=> Glutathione. ATP + gamma-L-Glutamyl-L-cysteine + Glycine <=> ADP + Orthophosphate + Glutathione (R00497, EC 6.3.2.3). Catalysed by glutamate---cysteine ligase / glutathione synthase: M7W_332.
* D-Glucose 1-phosphate <=> D-Glucose 6-phosphate (R08639, EC 5.4.2.2). Catalysed by phosphoglucomutase: M7W_1009.
* D-Ribose 5-phosphate <=> 5-Phospho-alpha-D-ribose 1-diphosphate. ATP + D-Ribose 5-phosphate <=> AMP + 5-Phospho-alpha-D-ribose 1-diphosphate (R01049, EC 2.7.6.1). Catalysed by ribose-phosphate pyrophosphokinase: M7W_2591, M7W_713.
* 2-Oxoadipate <=> Glutaryl-CoA. 2-Oxoadipate + CoA + NAD+ <=> Glutaryl-CoA + CO2 + NADH + H+ (R01933, EC 1.2.1.-). Catalysed by dihydrolipoyl dehydrogenase: M7W_1726.
* Malonyl-[acyl-carrier protein] + Hexadecanoyl-[acp] <=> 3-Oxostearoyl-[acp]. Hexadecanoyl-[acp] + Malonyl-[acyl-carrier protein] <=> 3-Oxostearoyl-[acp] + Acyl-carrier protein + CO2 (R07762, EC 2.3.1.179). Catalysed by 3-oxoacyl-[acyl-carrier-protein] synthase II: M7W_1448.
* 3-Oxostearoyl-[acp] <=> (3R)-3-Hydroxyoctadecanoyl-[acyl-carrier protein]. 3-Oxostearoyl-[acp] + NADPH + H+ <=> (3R)-3-Hydroxyoctadecanoyl-[acyl-carrier protein] + NADP+ (R07763, EC 1.1.1.100). Catalysed by 3-oxoacyl-[acyl-carrier protein] reductase: M7W_1447, M7W_351.
* (3R)-3-Hydroxyoctadecanoyl-[acyl-carrier protein] <=> (2E)-Octadecenoyl-[acp]. (3R)-3-Hydroxyoctadecanoyl-[acyl-carrier protein] <=> (2E)-Octadecenoyl-[acp] + H2O (R07764, EC 2.3.1.-, 4.2.1.-). Catalysed by 3-hydroxyacyl-[acyl-carrier-protein] dehydratase: M7W_1450, M7W_1804.
* (2E)-Octadecenoyl-[acp] <=> Octadecanoyl-[acyl-carrier protein]. (2E)-Octadecenoyl-[acp] + NADH + H+ <=> Octadecanoyl-[acyl-carrier protein] + NAD+ (R07765, EC 1.3.1.9). Catalysed by enoyl-[acyl-carrier protein] reductase I: M7W_1803.
* Octanoic acid <=> [Lipoyl-carrier protein E2]-N6-octanoyl-L-lysine. ATP + Octanoic acid + Lipoyl-carrier protein E2 <=> [Lipoyl-carrier protein E2]-N6-octanoyl-L-lysine + AMP + Diphosphate (R12429, EC 6.3.1.20). Catalysed by lipoate---protein ligase: M7W_2140.
* Retinol <=> Retinal. Retinol + NAD+ <=> Retinal + NADH + H+ (R02124, EC 1.1.1.1). Catalysed by S-(hydroxymethyl)glutathione dehydrogenase / alcohol dehydrogenase: M7W_507.
* CoA <=> Acyl-carrier protein. CoA + Apo-[acyl-carrier protein] <=> Adenosine 3',5'-bisphosphate + Acyl-carrier protein (R01625, EC 2.7.8.7). Catalysed by holo-[acyl-carrier protein] synthase: M7W_403.
* Propanoyl-CoA <=> Propanoyl phosphate. Propanoyl-CoA + Orthophosphate <=> Propanoyl phosphate + CoA (R00921, EC 2.3.1.8). Catalysed by phosphate acetyltransferase: M7W_840.
* L-Glutamate <=> L-Glutamine. L-Glutamine + H2O <=> L-Glutamate + Ammonia (R00256, EC 3.5.1.2, 6.3.5.5). Catalysed by glutaminase: M7W_1958; carbamoyl-phosphate synthase large subunit: M7W_1861; carbamoyl-phosphate synthase small subunit: M7W_1860; phosphoribosylformylglycinamidine synthase subunit PurQ / glutaminase: M7W_1707.
* L-Glutamate <=> D-Glutamate (R00260, EC 5.1.1.3). Catalysed by glutamate racemase: M7W_1797.
* Pyridoxine <=> Pyridoxine phosphate. ATP + Pyridoxine <=> ADP + Pyridoxine phosphate (R01909, EC 2.7.1.35). Catalysed by pyridoxine kinase: M7W_1901.
* Glycine <=> L-2-Amino-3-oxobutanoic acid. Acetyl-CoA + Glycine <=> CoA + L-2-Amino-3-oxobutanoic acid (R00371, EC 2.3.1.29). Catalysed by glycine C-acetyltransferase: M7W_1838.
* Ammonia <=> Carbamoyl phosphate. ATP + Ammonia + HCO3- <=> ADP + Carbamoyl phosphate + H2O (R00150, EC 2.7.2.2). Catalysed by carbamate kinase: M7W_1182, M7W_2225.
* L-Aspartate <=> D-Aspartate (R00491, EC 5.1.1.13). Catalysed by aspartate racemase: M7W_1233.
* Acetaldehyde <=> Phosphonoacetaldehyde. Phosphonoacetaldehyde + H2O <=> Acetaldehyde + Orthophosphate (R00747, EC 3.11.1.1). Catalysed by phosphonoacetaldehyde hydrolase: M7W_1184.
* Pyruvate <=> Acetyl phosphate. Pyruvate + Orthophosphate + Oxygen <=> Acetyl phosphate + Hydrogen peroxide + CO2 (R00207, EC 1.2.3.3). Catalysed by pyruvate oxidase: M7W_239.
* Acetyl phosphate <=> Acetate. Acetyl phosphate + H2O <=> Acetate + Orthophosphate (R00317, EC 3.6.1.7). Catalysed by acylphosphatase: M7W_1044.
* Pyruvate <=> (S)-Lactate. (S)-Lactate + NAD+ <=> Pyruvate + NADH + H+ (R00703, EC 1.1.1.27). Catalysed by L-lactate dehydrogenase: M7W_1881, M7W_2564.
* Pyruvate <=> L-Cysteine. L-Cysteine + H2O <=> Hydrogen sulfide + Pyruvate + Ammonia (R00782, EC 4.4.1.13). Catalysed by cysteine-S-conjugate beta-lyase: M7W_636; cysteine-S-conjugate beta-lyase: M7W_2233.
* L-Cystine <=> Thiocysteine. L-Cystine + H2O <=> Pyruvate + Ammonia + Thiocysteine (R02408, EC 4.4.1.13). Catalysed by cysteine-S-conjugate beta-lyase: M7W_636; cysteine-S-conjugate beta-lyase: M7W_2233.
* D-Alanine <=> D-Alanyl-D-alanine. ATP + 2 D-Alanine <=> ADP + Orthophosphate + D-Alanyl-D-alanine (R01150, EC 6.3.2.4). Catalysed by D-alanine-D-alanine ligase: M7W_400.
* D-Alanine <=> O-D-Alanyl-poly(ribitol phosphate). ATP + D-Alanine + Poly(ribitol phosphate) <=> AMP + Diphosphate + O-D-Alanyl-poly(ribitol phosphate) (R02718, EC 6.1.1.13). Catalysed by D-alanine--poly(phosphoribitol) ligase subunit 1: M7W_2147; D-alanine--poly(phosphoribitol) ligase subunit 2: M7W_2145.
* L-Cysteine + [Enzyme]-cysteine <=> [Enzyme]-S-sulfanylcysteine. [Enzyme]-cysteine + L-Cysteine <=> [Enzyme]-S-sulfanylcysteine + L-Alanine (R07460, EC 2.8.1.7). Catalysed by cysteine desulfurase: M7W_2199, M7W_714.
* Phosphoenolpyruvate <=> Pyruvate. Nucleoside triphosphate + Pyruvate <=> NDP + Phosphoenolpyruvate (R02320, EC 2.7.1.40). Catalysed by pyruvate kinase: M7W_1477.
* 2-Oxoglutarate <=> Succinyl-CoA. 2-Oxoglutarate + CoA + NAD+ <=> Succinyl-CoA + CO2 + NADH + H+ (R08549, EC 1.2.1.105). Catalysed by dihydrolipoyl dehydrogenase: M7W_1726.
* D-Glutamate <=> D-Glutamine. D-Glutamine + H2O <=> D-Glutamate + Ammonia (R01579, EC 3.5.1.2). Catalysed by glutaminase: M7W_1958; phosphoribosylformylglycinamidine synthase subunit PurQ / glutaminase: M7W_1707.
* (S)-Malate <=> (S)-Lactate. (S)-Malate <=> (S)-Lactate + CO2 (R11074, EC 4.1.1.101). Catalysed by malolactic enzyme: M7W_884.
* 2-Hydroxy-6-oxoocta-2,4,7-trienoate <=> 3-Vinylcatechol. 3-Vinylcatechol + Oxygen <=> 2-Hydroxy-6-oxoocta-2,4,7-trienoate (R05404, EC 1.13.11.2). Catalysed by catechol 2,3-dioxygenase: M7W_2338.
* 2-Phenylacetamide <=> Phenylacetic acid. 2-Phenylacetamide + H2O <=> Phenylacetic acid + Ammonia (R02540, EC 3.5.1.4). Catalysed by amidase: M7W_1925.
* Isoquercitrin <=> Rutin. Rutin + H2O <=> Isoquercitrin + beta-L-Rhamnose (R13063, EC 3.2.1.40). Catalysed by alpha-L-rhamnosidase: M7W_1886.
* Glycerone phosphate <=> Methylglyoxal. Glycerone phosphate <=> Methylglyoxal + Orthophosphate (R01016, EC 4.2.3.3). Catalysed by methylglyoxal synthase: M7W_2274.
* GTP <=> Guanosine 3'-diphosphate 5'-triphosphate. ATP + GTP <=> AMP + Guanosine 3'-diphosphate 5'-triphosphate (R00429, EC 2.7.6.5). Catalysed by GTP pyrophosphokinase: M7W_2437.
* GDP <=> GTP. GTP + Pyruvate <=> GDP + Phosphoenolpyruvate (R00430, EC 2.7.1.40). Catalysed by pyruvate kinase: M7W_1477.
* Guanine <=> GMP. GMP + Diphosphate <=> Guanine + 5-Phospho-alpha-D-ribose 1-diphosphate (R01229, EC 2.4.2.22, 2.4.2.8). Catalysed by hypoxanthine phosphoribosyltransferase: M7W_2557; xanthine phosphoribosyltransferase: M7W_1699.
* Xanthine <=> Xanthosine 5'-phosphate. Xanthosine 5'-phosphate + Diphosphate <=> Xanthine + 5-Phospho-alpha-D-ribose 1-diphosphate (R02142, EC 2.4.2.22, 2.4.2.8). Catalysed by hypoxanthine phosphoribosyltransferase: M7W_2557; xanthine phosphoribosyltransferase: M7W_1699.
* GTP <=> dGTP. GTP + Formate <=> dGTP + CO2 + H2O (R11633, EC 1.1.98.6). Catalysed by ribonucleoside-triphosphate reductase (formate): M7W_2151.
* Dihydrofolate <=> Folate. Dihydrofolate + NAD+ <=> Folate + NADH + H+ (R02235, EC 1.5.1.3). Catalysed by dihydrofolate reductase: M7W_1160, M7W_1629.
* Folate <=> Tetrahydrofolate. Tetrahydrofolate + 2 NAD+ <=> Folate + 2 NADH + 2 H+ (R00937, EC 1.5.1.3). Catalysed by dihydrofolate reductase: M7W_1160, M7W_1629.
* Folinic acid <=> 5,10-Methenyltetrahydrofolate. ATP + Folinic acid + H+ <=> ADP + Orthophosphate + 5,10-Methenyltetrahydrofolate (R02301, EC 6.3.3.2). Catalysed by 5-formyltetrahydrofolate cyclo-ligase: M7W_1165.
* Tetrahydrofolate <=> 10-Formyltetrahydrofolate. L-Methionyl-tRNA + 10-Formyltetrahydrofolate <=> Tetrahydrofolate + N-Formylmethionyl-tRNA (R03940, EC 2.1.2.9). Catalysed by methionyl-tRNA formyltransferase: M7W_2578.
* Tetrahydrofolate <=> 5,10-Methenyltetrahydrofolate. 5'-Phosphoribosylglycinamide + 5,10-Methenyltetrahydrofolate + H2O <=> 5'-Phosphoribosyl-N-formylglycinamide + Tetrahydrofolate (R04326, EC 2.1.2.2). Catalysed by phosphoribosylglycinamide formyltransferase 1: M7W_1710.
* Folate <=> Tetrahydrofolate. Tetrahydrofolate + 2 NADP+ <=> Folate + 2 NADPH + 2 H+ (R00940, EC 1.5.1.3). Catalysed by dihydrofolate reductase: M7W_1160, M7W_1629.
* Dihydrofolate <=> Folate. Dihydrofolate + NADP+ <=> Folate + NADPH + H+ (R02236, EC 1.5.1.3). Catalysed by dihydrofolate reductase: M7W_1160, M7W_1629.
* P1,P4-Bis(5'-adenosyl)tetraphosphate <=> ADP. P1,P4-Bis(5'-adenosyl)tetraphosphate + H2O <=> 2 ADP (R00125, EC 3.6.1.41). Catalysed by bis(5'-nucleosyl)-tetraphosphatase (symmetrical): M7W_1458.
* dATP <=> dADP. dATP + Pyruvate <=> dADP + Phosphoenolpyruvate (R01138, EC 2.7.1.40). Catalysed by pyruvate kinase: M7W_1477.
* dADP <=> dAMP. ATP + dAMP <=> ADP + dADP (R01547, EC 2.7.4.3). Catalysed by adenylate kinase: M7W_300.
* ATP <=> dATP. ATP + Formate <=> dATP + CO2 + H2O (R11634, EC 1.1.98.6). Catalysed by ribonucleoside-triphosphate reductase (formate): M7W_2151.
* L-Methionine <=> L-Methionine S-oxide. L-Methionine + Thioredoxin disulfide + H2O <=> L-Methionine S-oxide + Thioredoxin (R02025, EC 1.8.4.14). Catalysed by L-methionine (R)-S-oxide reductase: M7W_1130.
* Cob(I)yrinate a,c diamide <=> Adenosyl cobyrinate a,c diamide. Cob(I)yrinate a,c diamide + ATP <=> Adenosyl cobyrinate a,c diamide + Triphosphate (R05220, EC 2.5.1.17). Catalysed by cob(I)alamin adenosyltransferase: M7W_56.
* Hypoxanthine <=> Adenine. Adenine + H2O <=> Hypoxanthine + Ammonia (R01244, EC 3.5.4.2). Catalysed by adenine deaminase: M7W_2479.
* IMP <=> Hypoxanthine. IMP + Diphosphate <=> Hypoxanthine + 5-Phospho-alpha-D-ribose 1-diphosphate (R01132, EC 2.4.2.8). Catalysed by hypoxanthine phosphoribosyltransferase: M7W_2557.
* IMP <=> GMP. IMP + Ammonia + NADP+ <=> GMP + NADPH + H+ (R01134, EC 1.7.1.7). Catalysed by GMP reductase: M7W_1721.
* Dimethylallyl diphosphate <=> tRNA containing 6-isopentenyladenosine. Dimethylallyl diphosphate + tRNA adenine <=> Diphosphate + tRNA containing 6-isopentenyladenosine (R01122, EC 2.5.1.75). Catalysed by tRNA dimethylallyltransferase: M7W_2183.
* 3-Methyl-2-oxobutanoic acid <=> L-Valine. L-Valine + Pyruvate <=> 3-Methyl-2-oxobutanoic acid + L-Alanine (R01215, EC 2.6.1.66). Catalysed by alanine-synthesizing transaminase: M7W_1679.
* D-Fructose <=> D-Fructose 6-phosphate. ATP + D-Fructose <=> ADP + D-Fructose 6-phosphate (R00760, EC 2.7.1.4). Catalysed by fructokinase: M7W_1103, M7W_2513.
* D-Fructose 1-phosphate <=> Glycerone phosphate. D-Fructose 1-phosphate <=> Glycerone phosphate + D-Glyceraldehyde (R02568, EC 4.1.2.13). Catalysed by fructose-bisphosphate aldolase, class II: M7W_2171, M7W_2177, M7W_536.
* D-Fructose 1-phosphate <=> D-Fructose 1,6-bisphosphate. ATP + D-Fructose 1-phosphate <=> ADP + D-Fructose 1,6-bisphosphate (R13203, EC 2.7.1.56). Catalysed by 1-phosphofructokinase: M7W_1256.
* D-Mannose <=> D-Mannose 6-phosphate. Protein N(pi)-phospho-L-histidine + D-Mannose <=> Protein histidine + D-Mannose 6-phosphate (R02630, EC 2.7.1.191). Catalysed by mannose PTS system EIIA component: M7W_1993; mannose PTS system EIIAB component: M7W_1995; mannose PTS system EIIC component: M7W_2128; mannose PTS system EIID component: M7W_2127; mannose PTS system EIIBCA component: M7W_1550.
* D-Fructose <=> D-Fructose 1-phosphate. Protein N(pi)-phospho-L-histidine + D-Fructose <=> Protein histidine + D-Fructose 1-phosphate (R03232, EC 2.7.1.202). Catalysed by fructose PTS system EIIA component: M7W_2173; fructose PTS system EIIBC or EIIC component: M7W_1041, M7W_1257, M7W_2172.
* alpha-D-Glucose <=> beta-D-Glucose (R01602, EC 5.1.3.3). Catalysed by aldose 1-epimerase: M7W_581, M7W_611, M7W_655.
* beta-D-Glucose <=> beta-D-Glucose 6-phosphate. ATP + beta-D-Glucose <=> ADP + beta-D-Glucose 6-phosphate (R01600, EC 2.7.1.2). Catalysed by glucokinase: M7W_1168.
* alpha-D-Glucose 6-phosphate <=> alpha-D-Glucose. Protein N(pi)-phospho-L-histidine + D-Glucose <=> Protein histidine + alpha-D-Glucose 6-phosphate (R02738, EC 2.7.1.199). Catalysed by sugar PTS system EIIA component: M7W_1488.
* CTP <=> CMP. CTP + H2O <=> CMP + Diphosphate (R00515, EC 3.6.1.-). Catalysed by nucleoside triphosphate pyrophosphatase: M7W_364.
* Cytidine <=> Uridine. Cytidine + H2O <=> Uridine + Ammonia (R01878, EC 3.5.4.5). Catalysed by cytidine deaminase: M7W_263.
* Cytidine <=> Cytosine. Cytidine + Orthophosphate <=> Cytosine + alpha-D-Ribose 1-phosphate (R02296, EC 2.4.2.2). Catalysed by pyrimidine-nucleoside phosphorylase: M7W_261.
* CMP <=> Cytidine. ATP + Cytidine <=> ADP + CMP (R00513, EC 2.7.1.48). Catalysed by uridine kinase: M7W_394.
* CMP <=> Cytidine. UTP + Cytidine <=> UDP + CMP (R00516). Catalysed by uridine kinase: M7W_394.
* CMP <=> Cytidine. GTP + Cytidine <=> GDP + CMP (R00517, EC 2.7.1.48). Catalysed by uridine kinase: M7W_394.
* CMP <=> Cytidine. dATP + Cytidine <=> dADP + CMP (R01548). Catalysed by uridine kinase: M7W_394.
* CMP <=> Cytidine. dGTP + Cytidine <=> dGDP + CMP (R02091). Catalysed by uridine kinase: M7W_394.
* CMP <=> Cytidine. dCTP + Cytidine <=> dCDP + CMP (R02371). Catalysed by uridine kinase: M7W_394.
* CMP <=> Cytidine. dUTP + Cytidine <=> dUDP + CMP (R02372). Catalysed by uridine kinase: M7W_394.
* CDP <=> CMP. ATP + CMP <=> ADP + CDP (R00512, EC 2.7.4.25). Catalysed by CMP/dCMP kinase: M7W_1614.
* dUDP <=> dUMP. ATP + dUMP <=> ADP + dUDP (R02098, EC 2.7.4.9). Catalysed by dTMP kinase: M7W_2159.
* dUMP <=> dCMP. dCMP + H2O <=> dUMP + Ammonia (R01663, EC 3.5.4.12). Catalysed by dCMP deaminase: M7W_1744.
* dUTP <=> UTP. UTP + Formate <=> dUTP + CO2 + H2O (R11635, EC 1.1.98.6). Catalysed by ribonucleoside-triphosphate reductase (formate): M7W_2151.
* CTP <=> dCTP. CTP + Formate <=> dCTP + CO2 + H2O (R11636, EC 1.1.98.6). Catalysed by ribonucleoside-triphosphate reductase (formate): M7W_2151.
* L-Serine <=> Dehydroalanine. L-Serine <=> Dehydroalanine + H2O (R00590, EC 4.3.1.17). Catalysed by L-serine dehydratase: M7W_2413, M7W_2414.
* L-Serine <=> 5,10-Methylenetetrahydromethanopterin. L-Serine + 5,6,7,8-Tetrahydromethanopterin <=> 5,10-Methylenetetrahydromethanopterin + Glycine + H2O (R09099, EC 2.1.2.1). Catalysed by glycine hydroxymethyltransferase: M7W_2313.
* Hydroxyproline <=> L-1-Pyrroline-3-hydroxy-5-carboxylate. Hydroxyproline + NAD+ <=> L-1-Pyrroline-3-hydroxy-5-carboxylate + NADH + H+ (R03291, EC 1.5.1.2). Catalysed by pyrroline-5-carboxylate reductase: M7W_2599.
* Hydroxyproline <=> L-1-Pyrroline-3-hydroxy-5-carboxylate. Hydroxyproline + NADP+ <=> L-1-Pyrroline-3-hydroxy-5-carboxylate + NADPH + H+ (R03293, EC 1.5.1.2). Catalysed by pyrroline-5-carboxylate reductase: M7W_2599.
* alpha-D-Ribose 1-phosphate <=> D-Ribose 5-phosphate (R01057, EC 5.4.2.2, 5.4.2.7). Catalysed by phosphoglucomutase: M7W_1009; phosphopentomutase: M7W_268.
* UMP <=> UTP. UTP + H2O <=> UMP + Diphosphate (R00662, EC 3.6.1.-). Catalysed by nucleoside triphosphate pyrophosphatase: M7W_364.
* UMP <=> Uracil. UMP + Diphosphate <=> Uracil + 5-Phospho-alpha-D-ribose 1-diphosphate (R00966, EC 2.4.2.9). Catalysed by uracil phosphoribosyltransferase: M7W_2311; pyrimidine operon attenuation protein / uracil phosphoribosyltransferase: M7W_1856.
* UMP <=> Uridine. UTP + Uridine <=> UDP + UMP (R00967). Catalysed by uridine kinase: M7W_394.
* UMP <=> Uridine. GTP + Uridine <=> GDP + UMP (R00968, EC 2.7.1.48). Catalysed by uridine kinase: M7W_394.
* UMP <=> Uridine. ITP + Uridine <=> IDP + UMP (R00970). Catalysed by uridine kinase: M7W_394.
* UMP <=> Uridine. dGTP + Uridine <=> dGDP + UMP (R01880). Catalysed by uridine kinase: M7W_394.
* UMP <=> Uridine. dTTP + Uridine <=> dTDP + UMP (R02097). Catalysed by uridine kinase: M7W_394.
* UMP <=> Uridine. dCTP + Uridine <=> dCDP + UMP (R02327). Catalysed by uridine kinase: M7W_394.
* UMP <=> Uridine. dUTP + Uridine <=> dUDP + UMP (R02332). Catalysed by uridine kinase: M7W_394.
* Thiamin diphosphate <=> Thiamin monophosphate. Thiamin diphosphate + H2O <=> Thiamin monophosphate + Orthophosphate (R00615, EC 3.6.1.-). Catalysed by ribosome biogenesis GTPase / thiamine phosphate phosphatase: M7W_2574.
* Thiamin diphosphate <=> Thiamin triphosphate. Thiamin diphosphate + ADP <=> Thiamin triphosphate + AMP (R11319, EC 2.7.4.3). Catalysed by adenylate kinase: M7W_300.
* Inositol 1-phosphate <=> myo-Inositol. Inositol 1-phosphate + H2O <=> myo-Inositol + Orthophosphate (R01185, EC 3.1.3.25). Catalysed by myo-inositol-1(or 4)-monophosphatase: M7W_1728.
* Menaquinone <=> Menaquinol. Menaquinone + H+ + NADH <=> Menaquinol + NAD+ (R02964, EC 1.6.5.2). Catalysed by NAD(P)H dehydrogenase (quinone): M7W_2641.
* meso-2,6-Diaminoheptanedioate <=> UDP-N-acetylmuramoyl-L-alanyl-gamma-D-glutamyl-meso-2,6-diaminopimelate. ATP + UDP-N-acetylmuramoyl-L-alanyl-D-glutamate + meso-2,6-Diaminoheptanedioate <=> ADP + Orthophosphate + UDP-N-acetylmuramoyl-L-alanyl-gamma-D-glutamyl-meso-2,6-diaminopimelate (R02788, EC 6.3.2.13). Catalysed by UDP-N-acetylmuramoyl-L-alanyl-D-glutamate--2,6-diaminopimelate ligase: M7W_2527.
* UDP-N-acetylmuramoyl-L-alanyl-gamma-D-glutamyl-meso-2,6-diaminopimelate <=> UDP-N-acetylmuramoyl-L-alanyl-D-glutamyl-6-carboxy-L-lysyl-D-alanyl-D-alanine. ATP + UDP-N-acetylmuramoyl-L-alanyl-gamma-D-glutamyl-meso-2,6-diaminopimelate + D-Alanyl-D-alanine <=> ADP + Orthophosphate + UDP-N-acetylmuramoyl-L-alanyl-D-glutamyl-6-carboxy-L-lysyl-D-alanyl-D-alanine (R04617, EC 6.3.2.10). Catalysed by UDP-N-acetylmuramoyl-tripeptide--D-alanyl-D-alanine ligase: M7W_401.
* UDP-N-acetylmuramoyl-L-alanyl-D-glutamyl-6-carboxy-L-lysyl-D-alanyl-D-alanine <=> Undecaprenyl-diphospho-N-acetylmuramoyl-L-alanyl-D-glutamyl-meso-2,6-diaminopimeloyl-D-alanyl-D-alanine. UDP-N-acetylmuramoyl-L-alanyl-D-glutamyl-6-carboxy-L-lysyl-D-alanyl-D-alanine + di-trans,poly-cis-Undecaprenyl phosphate <=> UMP + Undecaprenyl-diphospho-N-acetylmuramoyl-L-alanyl-D-glutamyl-meso-2,6-diaminopimeloyl-D-alanyl-D-alanine (R05630, EC 2.7.8.13). Catalysed by phospho-N-acetylmuramoyl-pentapeptide-transferase: M7W_2107.
* Undecaprenyl-diphospho-N-acetylmuramoyl-L-alanyl-D-glutamyl-meso-2,6-diaminopimeloyl-D-alanyl-D-alanine <=> Undecaprenyl-diphospho-N-acetylmuramoyl-(N-acetylglucosamine)-L-alanyl-D-glutamyl-meso-2,6-diaminopimeloyl-D-alanyl-D-alanine. Undecaprenyl-diphospho-N-acetylmuramoyl-L-alanyl-D-glutamyl-meso-2,6-diaminopimeloyl-D-alanyl-D-alanine + UDP-N-acetyl-alpha-D-glucosamine <=> Undecaprenyl-diphospho-N-acetylmuramoyl-(N-acetylglucosamine)-L-alanyl-D-glutamyl-meso-2,6-diaminopimeloyl-D-alanyl-D-alanine + UDP (R05032, EC 2.4.1.227). Catalysed by UDP-N-acetylglucosamine--N-acetylmuramyl-(pentapeptide) pyrophosphoryl-undecaprenol N-acetylglucosamine transferase: M7W_2105.
* Sucrose <=> D-Glucose + D-Fructose. Sucrose + H2O <=> D-Fructose + D-Glucose (R00801, EC 3.2.1.20, 3.2.1.26). Catalysed by alpha-glucosidase: M7W_1904; beta-fructofuranosidase: M7W_1105.
* alpha,alpha'-Trehalose 6-phosphate <=> D-Glucose. H2O + alpha,alpha'-Trehalose 6-phosphate <=> D-Glucose + D-Glucose 6-phosphate (R00837, EC 3.2.1.122, 3.2.1.93). Catalysed by trehalose-6-phosphate hydrolase: M7W_620; maltose-6'-phosphate glucosidase: M7W_1487.
* L-Xylulose <=> L-Xylulose 1-phosphate. ATP + L-Xylulose <=> ADP + L-Xylulose 1-phosphate (R01902, EC 2.7.1.5). Catalysed by rhamnulokinase: M7W_434.
* L-Xylulose 1-phosphate <=> Glycolaldehyde. L-Xylulose 1-phosphate <=> Glycerone phosphate + Glycolaldehyde (R01785, EC 4.1.2.19). Catalysed by rhamnulose-1-phosphate aldolase: M7W_436.
* L-Arabinose <=> L-Ribulose (R01761, EC 5.3.1.4). Catalysed by L-arabinose isomerase: M7W_2351.
* (Indol-3-yl)acetamide <=> Indole-3-acetate. (Indol-3-yl)acetamide + H2O <=> Indole-3-acetate + Ammonia (R03096, EC 3.5.1.4). Catalysed by amidase: M7W_1925.
* Nicotinate D-ribonucleotide <=> Nicotinate. Nicotinate D-ribonucleotide + Diphosphate + ADP + Orthophosphate <=> Nicotinate + 5-Phospho-alpha-D-ribose 1-diphosphate + ATP + H2O + H+ (R01724, EC 6.3.4.21). Catalysed by nicotinate phosphoribosyltransferase: M7W_2365.
* NAD+ <=> NADP+. ATP + NAD+ <=> ADP + NADP+ (R00104, EC 2.7.1.23). Catalysed by NAD+ kinase: M7W_2436.
* NAD+ <=> Nicotinamide. NAD+ + Histone N6-acetyl-L-lysine + H2O <=> Nicotinamide + Histone-L-lysine + O-Acetyl-ADP-ribose + H+ (R10633, EC 2.3.1.286). Catalysed by NAD-dependent protein deacetylase/lipoamidase: M7W_380.
* NAD+ <=> Nicotinamide. NAD+ + Protein N6-acetyl-L-lysine + H2O <=> Nicotinamide + Protein lysine + O-Acetyl-ADP-ribose + H+ (R10634, EC 2.3.1.286). Catalysed by NAD-dependent protein deacetylase/lipoamidase: M7W_380.
* dGDP <=> dGTP. dGTP + Pyruvate <=> dGDP + Phosphoenolpyruvate (R01858, EC 2.7.1.40). Catalysed by pyruvate kinase: M7W_1477.
* dGDP <=> dGMP. ATP + dGMP <=> ADP + dGDP (R02090, EC 2.7.4.8). Catalysed by guanylate kinase: M7W_1919, M7W_2582.
* dCDP <=> dCMP. ATP + dCMP <=> ADP + dCDP (R01665, EC 2.7.4.25). Catalysed by CMP/dCMP kinase: M7W_1614.
* L-Alanine <=> D-Alanine (R00401, EC 5.1.1.1). Catalysed by alanine racemase: M7W_404.
* 2,3-Dihydroxytoluene <=> 2-Hydroxy-6-keto-2,4-heptadienoate. 2,3-Dihydroxytoluene + Oxygen <=> 2-Hydroxy-6-keto-2,4-heptadienoate (R04089, EC 1.13.11.2). Catalysed by catechol 2,3-dioxygenase: M7W_2338.
* L-Citrulline <=> L-Arginine. L-Arginine + H2O <=> L-Citrulline + Ammonia (R00552, EC 3.5.3.6). Catalysed by arginine deiminase: M7W_1180.
* 4-Guanidinobutanamide <=> 4-Guanidinobutanoate. 4-Guanidinobutanamide + H2O <=> 4-Guanidinobutanoate + Ammonia (R03180, EC 3.5.1.4). Catalysed by amidase: M7W_1925.
* Pyridoxamine phosphate <=> Pyridoxamine. ATP + Pyridoxamine <=> ADP + Pyridoxamine phosphate (R02493, EC 2.7.1.35). Catalysed by pyridoxine kinase: M7W_1901.
* D-Glucono-1,5-lactone <=> beta-D-Glucose. beta-D-Glucose + NAD+ <=> D-Glucono-1,5-lactone + NADH + H+ (R01520, EC 1.1.1.47). Catalysed by glucose 1-dehydrogenase: M7W_1207.
* D-Glucono-1,5-lactone <=> beta-D-Glucose. beta-D-Glucose + NADP+ <=> D-Glucono-1,5-lactone + NADPH + H+ (R01521, EC 1.1.1.47). Catalysed by glucose 1-dehydrogenase: M7W_1207.
* D-Gluconic acid <=> 6-Phospho-D-gluconate. ATP + D-Gluconic acid <=> ADP + 6-Phospho-D-gluconate (R01737, EC 2.7.1.12). Catalysed by gluconokinase: M7W_2666.
* O-Phospho-L-serine <=> L-Cysteine. O-Phospho-L-serine + Hydrogen sulfide <=> L-Cysteine + Orthophosphate (R07274, EC 2.5.1.47). Catalysed by cysteine synthase: M7W_1821, M7W_637.
* Thymine <=> Thymidine. Thymidine + Orthophosphate <=> Thymine + 2-Deoxy-D-ribose 1-phosphate (R01570, EC 2.4.2.2). Catalysed by pyrimidine-nucleoside phosphorylase: M7W_261.
* Thymidine <=> dTMP. ATP + Thymidine <=> ADP + dTMP (R01567, EC 2.7.1.21). Catalysed by thymidine kinase: M7W_2318.
* dTTP <=> dTMP. dTTP + H2O <=> dTMP + Diphosphate (R11323, EC 3.6.1.-). Catalysed by nucleoside triphosphate pyrophosphatase: M7W_364.
* Biotin <=> Biotinyl-5'-AMP. ATP + Biotin <=> Diphosphate + Biotinyl-5'-AMP (R01074, EC 6.3.4.15). Catalysed by BirA family transcriptional regulator, biotin operon repressor / biotin---[acetyl-CoA-carboxylase] ligase: M7W_2686.
* Biotinyl-5'-AMP <=> Holo-[carboxylase]. Biotinyl-5'-AMP + Apo-[carboxylase] <=> AMP + Holo-[carboxylase] (R05145, EC 6.3.4.15). Catalysed by BirA family transcriptional regulator, biotin operon repressor / biotin---[acetyl-CoA-carboxylase] ligase: M7W_2686.
* HCO3- <=> CO2. HCO3- + H+ <=> CO2 + H2O (R10092, EC 4.2.1.1). Catalysed by carbonic anhydrase: M7W_1867.
* Starch <=> Dextrin. Starch <=> Dextrin + Maltose (R02112, EC 3.2.1.133). Catalysed by cyclomaltodextrinase / maltogenic alpha-amylase / neopullulanase: M7W_1933.
* Cyclomaltodextrin <=> Maltodextrin. Cyclomaltodextrin + H2O <=> Maltodextrin (R03122, EC 3.2.1.54). Catalysed by cyclomaltodextrinase / maltogenic alpha-amylase / neopullulanase: M7W_1933.
* Maltodextrin <=> Maltose. Maltodextrin + H2O <=> Maltose (R11262, EC 3.2.1.133). Catalysed by cyclomaltodextrinase / maltogenic alpha-amylase / neopullulanase: M7W_1933.
* Maltose <=> D-Glucose. Maltose + H2O <=> 2 D-Glucose (R00028, EC 3.2.1.20). Catalysed by alpha-glucosidase: M7W_1904.
* Maltose <=> D-Glucose. Maltose + Orthophosphate <=> D-Glucose + beta-D-Glucose 1-phosphate (R01555, EC 2.4.1.8). Catalysed by maltose phosphorylase: M7W_583.
* Tetrahydrobiopterin <=> 7,8-Dihydrobiopterin. Tetrahydrobiopterin + NADP+ <=> 7,8-Dihydrobiopterin + NADPH + H+ (R11765, EC 1.5.1.3). Catalysed by dihydrofolate reductase: M7W_1160, M7W_1629.
* Naringenin 7-O-beta-D-glucoside <=> Naringin. Naringin + H2O <=> Naringenin 7-O-beta-D-glucoside + beta-L-Rhamnose (R13064, EC 3.2.1.40). Catalysed by alpha-L-rhamnosidase: M7W_1886.
* S-(Hydroxymethyl)glutathione <=> S-Formylglutathione. S-(Hydroxymethyl)glutathione + NAD+ <=> S-Formylglutathione + NADH + H+ (R06983, EC 1.1.1.284). Catalysed by S-(hydroxymethyl)glutathione dehydrogenase / alcohol dehydrogenase: M7W_507.
